cis-vaccenate biosynthesis in an organism or community that the file does not name
Subsystem of soybeangeorge (diCenzo-Lab/011_2023_Soybean_FBA), a genome-scale metabolic model of an organism or community that the file does not name. It holds 5 reactions and 3 genes.
The model file names no subsystems; reactions are grouped by the subsystem or pathway that their identifiers have in BiGG, VMH, KEGG or MetaCyc, so a group may be only a fragment of its pathway.

reaction | equation | compartment | EC | gene rule | PMID
R_2.3.1.179-RXN_c: (Z)-hexadec-11-enoyl-[acyl-carrier protein]:malonyl-[acyl-carrier protein] C-acyltransferase (decarboxylating) | H+ + a malonyl-[acp] + a palmitoleoyl-[acp] -> CO2 + a holo-[acyl-carrier protein] + a 3-oxo-cis-vaccenoyl-[acp] | cytosol | - | GN7V-52496 or GN7V-40907 or GN7V-51564 | -
R_RXN-9556_c: 3-oxo-cis-vaccenoyl-[acyl-carrier protein] reductase | H+ + NADPH + a 3-oxo-cis-vaccenoyl-[acp] -> NADP+ + a (R)-3-hydroxy-cis-vaccenoyl-[acp] | cytosol | - | - | -
R_RXN-9557_c: 3-hydroxy-cis-vaccenoyl-[acyl-carrier protein] dehydratase | a (R)-3-hydroxy-cis-vaccenoyl-[acp] -> H2O + a cis-vaccen-2-enoyl-[acp] | cytosol | - | - | -
R_RXN-9555_c: RXN-9555 | H2O + a cis-vaccenoyl-[acp] -> H+ + a holo-[acyl-carrier protein] + cis-vaccenate | cytosol | - | - | -
R_RXN-9558_c: RXN-9558 | H+ + NADH + a cis-vaccen-2-enoyl-[acp] -> NAD c + a cis-vaccenoyl-[acp] | cytosol | - | - | -